M8_S152.asm1 (Gibbons-Lab/2023_cdiff_venturelli): Arginine and proline metabolism
Organism: an organism or community that the file does not name
25 reactions and 29 genes.
The model file names no subsystems; reactions are grouped by the subsystem or pathway that their identifiers have in BiGG, VMH, KEGG or MetaCyc, so a group may be only a fragment of its pathway.

1. Aminobutyraldehyde dehydrogenase, EC 1.2.1.-, 1.2.1.19, 1.2.1.3
   4-Aminobutanal + H2O + NAD+ → 4-Aminobutanoate + 2 H+ + NADH  (cytosol)
   Genes: M8_S152_k141_159_89

2. 4-aminobutyrate transaminase, EC 2.6.1.19
   4-Aminobutanoate + 2-Oxoglutarate → L-Glutamate + Succinic semialdehyde  (cytosol)
   Genes: M8_S152_k141_159_140

3. N-acetylglutamate synthase, EC 2.3.1.1
   Acetyl-CoA + L-Glutamate → N-Acetyl-L-glutamate + CoA + H+  (cytosol)

4. Acetylglutamate kinase, EC 2.7.2.8
   N-Acetyl-L-glutamate + ATP → N-Acetyl-L-glutamyl 5-phosphate + ADP  (cytosol)
   Genes: M8_S152_k141_128_355

5. N-acetyl-g-glutamyl-phosphate reductase, EC 1.2.1.38
   N-Acetyl-L-glutamate 5-semialdehyde + NADP+ + Phosphate ⇌ N-Acetyl-L-glutamyl 5-phosphate + H+ + NADPH  (cytosol)
   Genes: M8_S152_k141_128_357

6. Acetylornithine transaminase, EC 2.6.1.11
   N2-Acetyl-L-ornithine + 2-Oxoglutarate ⇌ N-Acetyl-L-glutamate 5-semialdehyde + L-Glutamate  (cytosol)
   Genes: M8_S152_k141_128_354

7. Ornithine transaminase, EC 2.6.1.13
   2-Oxoglutarate + Ornithine ⇌ L-Glutamate 5-semialdehyde + L-Glutamate  (cytosol)

8. L-glutamate 5-semialdehyde dehydratase (spontaneous)
   L-Glutamate 5-semialdehyde → 1-Pyrroline-5-carboxylate + H2O + H+  (cytosol)
   Genes: none (spontaneous)

9. Pyrroline-5-carboxylate reductase, EC 1.5.1.2
   1-Pyrroline-5-carboxylate + 2 H+ + NADPH → NADP+ + L-Proline  (cytosol)
   Genes: M8_S152_k141_112_150 or M8_S152_k141_58_5

10. Ornithine cyclodeaminase, EC 4.3.1.12
   Ornithine ⇌ Ammonium + L-Proline  (cytosol)
   Genes: M8_S152_k141_125_41

11. PROR
   L-Proline ⇌ D-Proline + H+  (cytosol)
   Genes: M8_S152_k141_128_351 or M8_S152_k141_147_330 or M8_S152_k141_36_23 or M8_S152_k141_70_34

12. Succinate-semialdehyde dehydrogenase (NAD), EC 1.2.1.16, 1.2.1.24
   H2O + NAD+ + Succinic semialdehyde → 2 H+ + NADH + Succinate  (cytosol)
   Genes: M8_S152_k141_123_184

13. Succinate-semialdehyde dehydrogenase (NADP), EC 1.2.1.16, 1.2.1.79
   H2O + NADP+ + Succinic semialdehyde → 2 H+ + NADPH + Succinate  (cytosol)
   Genes: M8_S152_k141_123_184 or M8_S152_k141_126_16

14. Acetylornithine deacetylase, EC 3.5.1.14, 3.5.1.16
   N2-Acetyl-L-ornithine + H2O → Acetate + Ornithine  (cytosol)
   Genes: M8_S152_k141_147_313 or M8_S152_k141_38_123 or M8_S152_k141_5_205

15. Ornithine carbamoyltransferase, EC 2.1.3.3
   Carbamoyl phosphate + Ornithine ⇌ L-Citrulline + H+ + Phosphate  (cytosol)
   Genes: M8_S152_k141_128_353

16. Argininosuccinate synthase, EC 6.3.4.5
   L-Aspartate + ATP + L-Citrulline → AMP + N(omega)-(L-Arginino)succinate + H+ + Diphosphate  (cytosol)
   Genes: M8_S152_k141_128_134

17. Argininosuccinate lyase, EC 4.3.2.1
   N(omega)-(L-Arginino)succinate ⇌ L-Arginine + Fumarate  (cytosol)
   Genes: M8_S152_k141_123_20

18. Arginine decarboxylase, EC 4.1.1.19
   L-Arginine + H+ → Agmatine + CO2  (cytosol)
   Genes: M8_S152_k141_102_178 or M8_S152_k141_154_71

19. Agmatinase, EC 3.5.3.11
   Agmatine + H2O → Putrescine + Urea  (cytosol)
   Genes: M8_S152_k141_154_68

20. Spermidine synthase, EC 2.5.1.16
   S-Adenosylmethioninamine + Putrescine → 5-Methylthioadenosine + H+ + Spermidine  (cytosol)
   Genes: M8_S152_k141_154_69

21. Methylthioadenosine nucleosidase, EC 3.2.2.16, 3.2.2.9
   5-Methylthioadenosine + H2O → 5-Methylthio-D-ribose + Adenine  (cytosol)
   Genes: M8_S152_k141_98_93

22. 5-methylthioribose kinase, EC 2.7.1.100
   5-Methylthio-D-ribose + ATP → 5-Methylthio-5-deoxy-D-ribose 1-phosphate + ADP + H+  (cytosol)

23. 5-methylthioribose-1-phosphate isomerase, EC 5.3.1.23
   5-Methylthio-5-deoxy-D-ribose 1-phosphate ⇌ 5-Methylthio-5-deoxy-D-ribulose 1-phosphate  (cytosol)

24. Adenosylmethionine decarboxylase, EC 4.1.1.50
   S-Adenosyl-L-methionine + H+ → S-Adenosylmethioninamine + CO2  (cytosol)
   Genes: M8_S152_k141_154_70

25. Carbamoyl-phosphate synthase (glutamine-hydrolysing), EC 6.3.5.5
   2 ATP + L-Glutamine + H2O + Bicarbonate → 2 ADP + Carbamoyl phosphate + L-Glutamate + 2 H+ + Phosphate  (cytosol)
   Genes: M8_S152_k141_124_2 or M8_S152_k141_66_2 or (M8_S152_k141_124_2 and M8_S152_k141_66_3) or (M8_S152_k141_66_2 and M8_S152_k141_66_3)

Genes: M8_S152_k141_159_140, M8_S152_k141_159_89, M8_S152_k141_128_355, M8_S152_k141_147_313, M8_S152_k141_38_123, M8_S152_k141_5_205, M8_S152_k141_128_354, M8_S152_k141_154_70, M8_S152_k141_154_68, M8_S152_k141_128_357, M8_S152_k141_102_178, M8_S152_k141_154_71, M8_S152_k141_123_20, M8_S152_k141_128_134, M8_S152_k141_124_2, M8_S152_k141_66_2, M8_S152_k141_66_3, M8_S152_k141_98_93, M8_S152_k141_128_353, M8_S152_k141_125_41, M8_S152_k141_112_150, M8_S152_k141_58_5, M8_S152_k141_128_351, M8_S152_k141_147_330, M8_S152_k141_36_23, M8_S152_k141_70_34, M8_S152_k141_154_69, M8_S152_k141_123_184, M8_S152_k141_126_16